Phosphate and sulfur in an organism or community that the file does not name
Subsystem of 1234 (emmaatlls/git_repository_emma), a genome-scale metabolic model of an organism or community that the file does not name. It holds 7 reactions and 1 gene.
The model file names no subsystems; reactions are grouped by the subsystem or pathway that their identifiers have in BiGG, VMH, KEGG or MetaCyc, so a group may be only a fragment of its pathway.

1. FMN dependent monooxygenase  ethanesulfonate
   Ethanesulfonate + Flavin mononucleotide reduced C17H21N4O9P + O2 -> Acetaldehyde + FMN C17H19N4O9P + H2O + H+ + Sulfite  (cytosol)
   Genes: ECPGAH_02438
   MetaNetX MNXR99486

2. FMN dependent monooxygenase  butanesulfonate
   Butanesulfonate + Flavin mononucleotide reduced C17H21N4O9P + O2 -> Butanal + FMN C17H19N4O9P + H2O + H+ + Sulfite  (cytosol)
   Genes: ECPGAH_02438
   MetaNetX MNXR99488

3. FMN dependent monooxygenase  hexanesulfonate
   Flavin mononucleotide reduced C17H21N4O9P + Hexanesulfonate + O2 -> FMN C17H19N4O9P + H2O + H+ + Hexanal + Sulfite  (cytosol)
   Genes: ECPGAH_02438
   MetaNetX MNXR99490

4. FMN dependent monooxygenase  taurine
   Flavin mononucleotide reduced C17H21N4O9P + O2 + Taurine -> Aminoacetaldehyde C2H5NO + FMN C17H19N4O9P + H2O + H+ + Sulfite  (cytosol)
   Genes: ECPGAH_02438
   MetaNetX MNXR99492

5. FMN dependent monooxygenase  sulfoacetate
   Flavin mononucleotide reduced C17H21N4O9P + O2 + Sulfoacetate -> FMN C17H19N4O9P + Glyoxylate + H2O + H+ + Sulfite  (cytosol)
   Genes: ECPGAH_02438
   MetaNetX MNXR99494

6. FMN dependent monooxygenase  isethionate
   Flavin mononucleotide reduced C17H21N4O9P + Isethionate + O2 -> FMN C17H19N4O9P + Glycolaldehyde + H2O + H+ + Sulfite  (cytosol)
   Genes: ECPGAH_02438
   MetaNetX MNXR99496

7. FmnRD dependent monooxygenase  methanesulfonate
   Flavin mononucleotide reduced C17H21N4O9P + Methanesulfonate + O2 -> Formaldehyde + FMN C17H19N4O9P + H2O + H+ + Sulfite  (cytosol)
   Genes: ECPGAH_02438
   MetaNetX MNXR99497